One subsystem of cochliobolus_maize_leaf_community (niazchebuet/mazie_CH), a genome-scale metabolic model of an organism or community that the file does not name: 60 reactions and 6 genes.
The model file names no subsystems; reactions are grouped by the subsystem or pathway that their identifiers have in BiGG, VMH, KEGG or MetaCyc, so a group may be only a fragment of its pathway.

1. 4-Carboxymethylenebut-2-en-4-olide lactonohydrolase
   Trans-4-Carboxymethylenebut-2-En-4-Olide + H2O <-> 2-Maleylacetate  (q)
   Genes: GRMZM2G035620 or GRMZM2G042516

2. Benzene-1,2,4-triol oxygen 1,2-oxidoreductase (decyclizing)
   Oxygen + Benzene-1,2,4-Triol <-> 2-Maleylacetate  (q)

3. 2,5-dichloro-2,5-cyclohexadiene-1,4-diol NAD+ oxidoreductase
   2,5-Dichloro-2,5-Cyclohexadiene-1,4-Diol + NAD <-> 2,5-Dichlorohydroquinone + H+ + NADH  (cytosol)
   Genes: AC226235.2_FG

4. 2,5-dichloro-2,5-cyclohexadiene-1,4-diol NAD+ oxidoreductase
   2,5-Dichloro-2,5-Cyclohexadiene-1,4-Diol + NAD <-> 2,5-Dichlorohydroquinone + H+ + NADH  (mitochondrion)
   Genes: AC226235.2_FG

5. 2,5-dichloro-2,5-cyclohexadiene-1,4-diol NAD+ oxidoreductase
   2,5-Dichloro-2,5-Cyclohexadiene-1,4-Diol + NAD <-> 2,5-Dichlorohydroquinone + H+ + NADH  (compartment p)
   Genes: AC226235.2_FG

6. 2,5-dichloro-2,5-cyclohexadiene-1,4-diol NAD+ oxidoreductase
   2,5-Dichloro-2,5-Cyclohexadiene-1,4-Diol + NAD <-> 2,5-Dichlorohydroquinone + H+ + NADH  (compartment x)
   Genes: AC226235.2_FG

7. 2,5-dichloro-2,5-cyclohexadiene-1,4-diol NAD+ oxidoreductase
   2,5-Dichloro-2,5-Cyclohexadiene-1,4-Diol + NAD <-> 2,5-Dichlorohydroquinone + H+ + NADH  (d)
   Genes: AC226235.2_FG

8. 2,5-dichloro-2,5-cyclohexadiene-1,4-diol NAD+ oxidoreductase
   2,5-Dichloro-2,5-Cyclohexadiene-1,4-Diol + NAD <-> 2,5-Dichlorohydroquinone + H+ + NADH  (nucleus)
   Genes: AC226235.2_FG

9. 2,5-dichloro-2,5-cyclohexadiene-1,4-diol NAD+ oxidoreductase
   2,5-Dichloro-2,5-Cyclohexadiene-1,4-Diol + NAD <-> 2,5-Dichlorohydroquinone + NADH + H+  (q)
   Genes: AC226235.2_FG

10. rxn03560
   Hydroquinone + Oxygen <-> Cis,Cis-4-Hydroxymuconic Semialdehyde  (cytosol)
   Genes: GRMZM2G062056

11. rxn03560
   Hydroquinone + Oxygen <-> Cis,Cis-4-Hydroxymuconic Semialdehyde  (mitochondrion)
   Genes: GRMZM2G062056

12. rxn03560
   Hydroquinone + Oxygen <-> Cis,Cis-4-Hydroxymuconic Semialdehyde  (compartment p)
   Genes: GRMZM2G062056

13. rxn03560
   Hydroquinone + Oxygen <-> Cis,Cis-4-Hydroxymuconic Semialdehyde  (d)
   Genes: GRMZM2G062056

14. rxn03560
   Hydroquinone + Oxygen <-> Cis,Cis-4-Hydroxymuconic Semialdehyde  (nucleus)
   Genes: GRMZM2G062056

15. rxn03560
   Hydroquinone + Oxygen <-> Cis,Cis-4-Hydroxymuconic Semialdehyde  (q)
   Genes: GRMZM2G062056

16. Chloroacetic acid halidohydrolase
   Chloroacetic Acid + H2O <-> Hydrochloric Acid + Glycolate  (cytosol)
   Genes: GRMZM2G045135

17. Chloroacetic acid halidohydrolase
   Chloroacetic Acid + H2O <-> Hydrochloric Acid + Glycolate  (d)
   Genes: GRMZM2G045135

18. rxn03698
   3,6-Dichloro-Cis-1,2-Dihydroxycyclohexa-3,5-Diene + NAD <-> 3,6-Dichlorocatechol + H+ + NADH  (mitochondrion)
   Genes: AC226235.2_FG

19. rxn03709
   Oxygen + 3,6-Dichlorocatechol <-> 2,5-Dichloro-Cis,Cis-Muconate  (mitochondrion)
   Genes: GRMZM2G062056

20. rxn03698
   3,6-Dichloro-Cis-1,2-Dihydroxycyclohexa-3,5-Diene + NAD <-> 3,6-Dichlorocatechol + H+ + NADH  (compartment p)
   Genes: AC226235.2_FG

21. rxn03709
   Oxygen + 3,6-Dichlorocatechol <-> 2,5-Dichloro-Cis,Cis-Muconate  (compartment p)
   Genes: GRMZM2G062056

22. rxn03698
   3,6-Dichloro-Cis-1,2-Dihydroxycyclohexa-3,5-Diene + NAD <-> 3,6-Dichlorocatechol + H+ + NADH  (compartment x)
   Genes: AC226235.2_FG

23. rxn03709
   Oxygen + 3,6-Dichlorocatechol <-> 2,5-Dichloro-Cis,Cis-Muconate  (compartment x)
   Genes: GRMZM2G062056

24. rxn03698
   3,6-Dichloro-Cis-1,2-Dihydroxycyclohexa-3,5-Diene + NAD <-> 3,6-Dichlorocatechol + H+ + NADH  (nucleus)
   Genes: AC226235.2_FG

25. rxn03709
   Oxygen + 3,6-Dichlorocatechol <-> 2,5-Dichloro-Cis,Cis-Muconate  (nucleus)
   Genes: GRMZM2G062056

26. rxn03698
   3,6-Dichloro-Cis-1,2-Dihydroxycyclohexa-3,5-Diene + NAD <-> 3,6-Dichlorocatechol + NADH + H+  (q)
   Genes: AC226235.2_FG

27. rxn03709
   Oxygen + 3,6-Dichlorocatechol <-> 2,5-Dichloro-Cis,Cis-Muconate  (q)
   Genes: GRMZM2G062056

28. rxn03779
   Hydrochloric Acid + 1,2,4-Trichlorobenzene <-> 1,3,4,6-Tetrachloro-1,4-Cyclohexadiene  (mitochondrion)

29. rxn03779
   Hydrochloric Acid + 1,2,4-Trichlorobenzene <-> 1,3,4,6-Tetrachloro-1,4-Cyclohexadiene  (compartment p)

30. rxn03779
   Hydrochloric Acid + 1,2,4-Trichlorobenzene <-> 1,3,4,6-Tetrachloro-1,4-Cyclohexadiene  (compartment x)

31. rxn03779
   Hydrochloric Acid + 1,2,4-Trichlorobenzene <-> 1,3,4,6-Tetrachloro-1,4-Cyclohexadiene  (nucleus)

32. rxn03779
   Hydrochloric Acid + 1,2,4-Trichlorobenzene <-> 1,3,4,6-Tetrachloro-1,4-Cyclohexadiene  (q)

33. rxn03801
   Cis-2-Chloro-4-Carboxymethylenebut-2-En-1,4-Olide + H2O <-> 2-Chloromaleylacetate  (mitochondrion)
   Genes: GRMZM2G035620

34. rxn03801
   Cis-2-Chloro-4-Carboxymethylenebut-2-En-1,4-Olide + H2O <-> 2-Chloromaleylacetate  (compartment p)
   Genes: GRMZM2G035620

35. rxn03801
   Cis-2-Chloro-4-Carboxymethylenebut-2-En-1,4-Olide + H2O <-> 2-Chloromaleylacetate  (compartment x)
   Genes: GRMZM2G035620

36. rxn03801
   Cis-2-Chloro-4-Carboxymethylenebut-2-En-1,4-Olide + H2O <-> 2-Chloromaleylacetate  (nucleus)
   Genes: GRMZM2G035620

37. rxn03801
   Cis-2-Chloro-4-Carboxymethylenebut-2-En-1,4-Olide + H2O <-> 2-Chloromaleylacetate  (q)
   Genes: GRMZM2G035620

38. phenol,NADPH:oxygen oxidoreductase (2-hydroxylating)
   Oxygen + H+ + NADPH + Hydroquinone <-> Benzene-1,2,4-Triol + H2O + NADP  (cytosol)
   Genes: GRMZM2G141383

39. phenol,NADPH:oxygen oxidoreductase (2-hydroxylating)
   H+ + NADPH + Oxygen + Hydroquinone <-> H2O + NADP + Benzene-1,2,4-Triol  (mitochondrion)
   Genes: GRMZM2G141383

40. Benzene-1,2,4-triol oxygen 1,2-oxidoreductase (decyclizing)
   Oxygen + Benzene-1,2,4-Triol <-> 2-Maleylacetate  (mitochondrion)

41. phenol,NADPH:oxygen oxidoreductase (2-hydroxylating)
   H+ + NADPH + Oxygen + Hydroquinone <-> H2O + NADP + Benzene-1,2,4-Triol  (compartment p)
   Genes: GRMZM2G141383

42. Benzene-1,2,4-triol oxygen 1,2-oxidoreductase (decyclizing)
   Oxygen + Benzene-1,2,4-Triol <-> 2-Maleylacetate  (compartment p)

43. phenol,NADPH:oxygen oxidoreductase (2-hydroxylating)
   Hydroquinone + H+ + Oxygen + NADPH <-> NADP + H2O + Benzene-1,2,4-Triol  (compartment x)
   Genes: GRMZM2G141383

44. Benzene-1,2,4-triol oxygen 1,2-oxidoreductase (decyclizing)
   Oxygen + Benzene-1,2,4-Triol <-> 2-Maleylacetate  (compartment x)

45. phenol,NADPH:oxygen oxidoreductase (2-hydroxylating)
   Oxygen + H+ + NADPH + Hydroquinone <-> Benzene-1,2,4-Triol + H2O + NADP  (d)
   Genes: GRMZM2G141383

46. phenol,NADPH:oxygen oxidoreductase (2-hydroxylating)
   H+ + NADPH + Oxygen + Hydroquinone <-> H2O + NADP + Benzene-1,2,4-Triol  (nucleus)
   Genes: GRMZM2G141383

47. Benzene-1,2,4-triol oxygen 1,2-oxidoreductase (decyclizing)
   Oxygen + Benzene-1,2,4-Triol <-> 2-Maleylacetate  (nucleus)

48. phenol,NADPH:oxygen oxidoreductase (2-hydroxylating)
   H+ + NADPH + Oxygen + Hydroquinone <-> H2O + NADP + Benzene-1,2,4-Triol  (q)
   Genes: GRMZM2G141383

49. cis-1,2-dihydrobenzene-1,2-diol NAD+ oxidoreductase
   3-Chloro-Cis-1,2-Dihydroxycyclohexa-3,5-Diene + NAD <-> H+ + NADH + 3-Chlorocatechol  (cytosol)

50. catechol oxygen 1,2-oxidoreductase
   3-Chlorocatechol + Oxygen <-> 2-Chloro-Cis,Cis-Muconate  (cytosol)

51. cis-1,2-dihydrobenzene-1,2-diol NAD+ oxidoreductase
   3-Chloro-Cis-1,2-Dihydroxycyclohexa-3,5-Diene + NAD <-> H+ + NADH + 3-Chlorocatechol  (mitochondrion)

52. catechol oxygen 1,2-oxidoreductase
   3-Chlorocatechol + Oxygen <-> 2-Chloro-Cis,Cis-Muconate  (mitochondrion)

53. cis-1,2-dihydrobenzene-1,2-diol NAD+ oxidoreductase
   3-Chloro-Cis-1,2-Dihydroxycyclohexa-3,5-Diene + NAD <-> H+ + NADH + 3-Chlorocatechol  (compartment p)

54. catechol oxygen 1,2-oxidoreductase
   3-Chlorocatechol + Oxygen <-> 2-Chloro-Cis,Cis-Muconate  (compartment p)

55. cis-1,2-dihydrobenzene-1,2-diol NAD+ oxidoreductase
   3-Chloro-Cis-1,2-Dihydroxycyclohexa-3,5-Diene + NAD <-> H+ + NADH + 3-Chlorocatechol  (d)

56. catechol oxygen 1,2-oxidoreductase
   3-Chlorocatechol + Oxygen <-> 2-Chloro-Cis,Cis-Muconate  (d)

57. cis-1,2-dihydrobenzene-1,2-diol NAD+ oxidoreductase
   3-Chloro-Cis-1,2-Dihydroxycyclohexa-3,5-Diene + NAD <-> H+ + NADH + 3-Chlorocatechol  (nucleus)

58. catechol oxygen 1,2-oxidoreductase
   3-Chlorocatechol + Oxygen <-> 2-Chloro-Cis,Cis-Muconate  (nucleus)

59. cis-1,2-dihydrobenzene-1,2-diol NAD+ oxidoreductase
   3-Chloro-Cis-1,2-Dihydroxycyclohexa-3,5-Diene + NAD <-> NADH + H+ + 3-Chlorocatechol  (q)

60. catechol oxygen 1,2-oxidoreductase
   3-Chlorocatechol + Oxygen <-> 2-Chloro-Cis,Cis-Muconate  (q)

Genes: GRMZM2G035620, GRMZM2G042516, AC226235.2_FG, GRMZM2G062056, GRMZM2G045135, GRMZM2G141383

Subsystem: Chlorocyclohexane and chlorobenzene degradation